D-Glutamine and D-glutamate metabolism in an organism or community that the file does not name
Subsystem of TBepi3207 (celawson87/reverseEcology), a genome-scale metabolic model of an organism or community that the file does not name. It holds 3 reactions and 3 genes.
The model file names no subsystems; reactions are grouped by the subsystem or pathway that their identifiers have in BiGG, VMH, KEGG or MetaCyc, so a group may be only a fragment of its pathway.

- L-Glutamate ⇌ D-Glutamate in the cytosol. L-Glutamate racemase (EC 5.1.1.3), encoded by TBepi3207_CDS_13.
- ATP + D-Glutamate + UDP-N-acetylmuramoyl-L-alanine → ADP + Phosphate + H+ + UDP-N-acetylmuramoyl-L-alanyl-D-glutamate in the cytosol. UDP-N-acetylmuramoyl-L-alanine:D-glutamate ligase(ADP-forming) (EC 6.3.2.9), encoded by TBepi3207_CDS_290.
- ATP + L-Alanine + UDP-MurNAc → ADP + Phosphate + H+ + UDP-N-acetylmuramoyl-L-alanine in the cytosol. UDP-N-acetylmuramate:L-alanine ligase (ADP-forming) (EC 6.3.2.8), encoded by TBepi3207_CDS_287.